168.12 (emmamglass/PATHGENN): One carbon pool by folate
Organism: Treponema pallidum subsp. pertenue
5 reactions and 4 genes.
The model file names no subsystems; reactions are grouped by the subsystem or pathway that their identifiers have in BiGG, VMH, KEGG or MetaCyc, so a group may be only a fragment of its pathway.
Gene identifiers with a prefix, such as tmr:Tmar_0918, appear to be sequence matches in KEGG and can belong to other species.

reaction | equation | compartment | EC | gene rule | PMID
10-Formyltetrahydrofolate:L-methionyl-tRNA N-formyltransferase | 10-Formyltetrahydrofolate + L-Methionyl-tRNA <=> Tetrahydrofolate + N-Formylmethionyl-tRNA + H+ | cytosol | 2.1.2.9 | tmr:Tmar_0918 or tpa:TP_0756 | -
Methenyltetrahydrofolate Cyclohydrolase | H+ + 10-Formyltetrahydrofolate <=> 5-10-Methenyltetrahydrofolate + H2O | cytosol | 3.5.4.9 | tpa:TP_0732 | -
Methylenetetrahydrofolate Dehydrogenase (Nadp+) | NADPH + 5-10-Methenyltetrahydrofolate <=> 5-10-Methylenetetrahydrofolate + NADP | cytosol | 1.5.1.5 | tpa:TP_0732 | -
N2-Formyl-N1-(5-phospho-D-ribosyl)glycinamide formyltransferase | H2O + 5-10-Methenyltetrahydrofolate + GAR => 2 H+ + Tetrahydrofolate + N-Formyl-GAR | cytosol | 2.1.2.2 | - | -
5-Formyltetrahydrofolate Cyclo-Ligase | 5-Formyltetrahydrofolate + ATP => ADP + Phosphate + 5-10-Methenyltetrahydrofolate | cytosol | 6.3.3.2 | tpa:TP_0694 | -